Redox Metabolism in an organism or community that the file does not name
Subsystem of SRR9220014.asm1 (Gibbons-Lab/2021_microbiome_course_data), a genome-scale metabolic model of an organism or community that the file does not name. It holds 5 reactions and 9 genes.
The model file names no subsystems; reactions are grouped by the subsystem or pathway that their identifiers have in BiGG, VMH, KEGG or MetaCyc, so a group may be only a fragment of its pathway.

1. Aldehyde dehydrogenase  formaldehyde  NAD, EC 1.2.1.46
   Formaldehyde + H2O + Nicotinamide adenine dinucleotide -> Formate + 2 H+ + Nicotinamide adenine dinucleotide - reduced  (cytosol)
   Genes: k141_629_197 or k141_641_27 or k141_641_40

2. CYTBD2
   2 H+ [cytosol] + Menaquinol 8 [cytosol] + 0.5 O2 [cytosol] -> H2O [cytosol] + 2 H+ [extracellular space] + Menaquinone 8 [cytosol]
   Genes: k141_2109_22 and k141_567_39 and k141_827_10

3. Formyl coa hydrolase, EC 3.1.2.10
   Formyl-CoA(4-) + H2O -> Coenzyme A + Formate + H+  (cytosol)
   Genes: k141_2357_42

4. CMCBTFL
   Carboxymycobactin T (R=8 carbon, final carbon is carboxyl group) [cytosol] + Iron (Fe3+) [extracellular space] -> Iron(III) chelated carboxymycobactin T (R=8 carbon, final carbon is carboxyl group) [cytosol]
   Genes: k141_2109_47 and k141_2357_46

5. CMCBTFU
   Iron(III) chelated carboxymycobactin T (R=8 carbon, final carbon is carboxyl group) -> Carboxymycobactin T (R=8 carbon, final carbon is carboxyl group) + Iron (Fe3+) + H+  (cytosol)
   Genes: k141_2109_47 and k141_2357_46

Genes: k141_629_197, k141_641_27, k141_641_40, k141_2109_47, k141_2357_46, k141_2109_22, k141_567_39, k141_827_10, k141_2357_42